Reactions with no subsystem in Salmonella enterica subsp enterica serovar Enteritidis str CDC 2010K 1575
Subsystem of AGORA2 Salmonella enterica subsp enterica serovar Enteritidis str CDC 2010K 1575, a genome-scale metabolic model of Salmonella enterica subsp enterica serovar Enteritidis str CDC 2010K 1575, version 2.01. It holds 31 reactions and 18 genes.

reaction | equation | compartment | EC | gene rule | PMID
ATP synthase (four protons for one ATP), periplasmatic | ADP [cytosol] + 4 H+ [periplasm] + phosphate [cytosol] -> ATP [cytosol] + H2O [cytosol] + 3 H+ [cytosol] | several | - | - | -
cytochrome oxidase bd (ubiquinol-8: 2 protons), periplasmatic | 2 H+ [cytosol] + 0.5 O2 [cytosol] + Ubiquinol-8 [cytosol] -> H2O [cytosol] + 2 H+ [periplasm] + Ubiquinone-8 [cytosol] | several | - | - | -
formate dehydrogenase (quinone-8: 2 protons), periplasmatic | Formate [cytosol] + 3 H+ [cytosol] + Ubiquinone-8 [cytosol] -> CO2 [cytosol] + 2 H+ [periplasm] + Ubiquinol-8 [cytosol] | several | - | - | -
frdo | Reduced ferredoxin + NADP+ -> Oxidized ferredoxin + H+ + NADPH | cytosol | 1.18.1.2 | SEEE1575_RS25550 | -
hydrogenase (ubiquinone-8: 2 protons), periplasmatic | Hydrogen [cytosol] + 2 H+ [cytosol] + Ubiquinone-8 [cytosol] -> 2 H+ [periplasm] + Ubiquinol-8 [cytosol] | several | - | - | -
NADH dehydrogenase (ubiquinone-8 ) | H+ + NADH + Ubiquinone-8 -> NAD+ + Ubiquinol-8 | cytosol | 1.6.5.3 | SEEE1575_RS43525 | -
NADH dehydrogenase (ubiquinone-8 & 3.5 protons), periplasmatic | 4.5 H+ [cytosol] + NADH [cytosol] + Ubiquinone-8 [cytosol] -> 3.5 H+ [periplasm] + NAD+ [cytosol] + Ubiquinol-8 [cytosol] | several | - | - | -
Nitrate reductase (Ubiquinol-8), periplasmatic | 2 H+ [cytosol] + Nitrate [cytosol] + Ubiquinol-8 [cytosol] -> H2O [cytosol] + 2 H+ [periplasm] + Nitrite [cytosol] + Ubiquinone-8 [cytosol] | several | - | - | -
nitrite Reductase (NADH) | 5 H+ + 3 NADH + Nitrite -> 2 H2O + 3 NAD+ + Ammonium | cytosol | 1.7.1.15 | 886725.3.40_51.peg or 886725.3.41_50.peg | -
Nitrite reductase (NADP) | 5 H+ + 3 NADPH + Nitrite -> 2 H2O + 3 NADP+ + Ammonium | cytosol | 1.7.1.4 | 886725.3.40_51.peg or 886725.3.41_50.peg | -
Cytochrome c nitrite reductase | 6 Ferricytochrome c + 2 H2O + Ammonium <-> 6 Ferrocytochrome C + 8 H+ + Nitrite | cytosol | 1.7.2.2 | SEEE1575_RS36415 | -
Respiratory nitrate reductase, periplasmic (Ubiquinol), periplasmatic | Nitrate [periplasm] + Ubiquinol-8 [cytosol] -> H2O [periplasm] + Nitrite [periplasm] + Ubiquinone-8 [cytosol] | several | - | - | -
Ammonia-forming cytochrome c nitrite reductase, periplasmic (Menaquinol), periplasmatic | 2 H+ [periplasm] + 3 Menaquinol 8 [cytosol] + Nitrite [periplasm] -> 2 H2O [periplasm] + 3 Menaquinone 8 [cytosol] + Ammonium [periplasm] | several | - | - | -
Hydrogenase (menaquinone8: 2 protons), periplasmatic | Hydrogen [cytosol] + 2 H+ [cytosol] + Menaquinone 8 [cytosol] -> 2 H+ [periplasm] + Menaquinol 8 [cytosol] | several | - | - | -
Cytochrome oxidase, proton pump (Menaquinol), periplasmatic | 4 H+ [cytosol] + Menaquinol 8 [cytosol] + 0.5 O2 [cytosol] -> H2O [cytosol] + 4 H+ [periplasm] + Menaquinone 8 [cytosol] | several | - | - | -
NADH dehydrogenase (menaquinone-8 & 0 protons) | H+ + Menaquinone 8 + NADH -> Menaquinol 8 + NAD+ | cytosol | 1.6.5.3 | SEEE1575_RS43525 | -
cytochrome oxidase bd (menaquinol-8: 2 protons), periplasmatic | 2 H+ [cytosol] + Menaquinol 8 [cytosol] + 0.5 O2 [cytosol] -> H2O [cytosol] + 2 H+ [periplasm] + Menaquinone 8 [cytosol] | several | - | - | -
bio1 | 0.0030965 10-Formyltetrahydrofolate + 0.0030965 2-Demethylmenaquinone 8 + 0.0030965 5-Methyltetrahydrofolate + 0.0030965 acyl carrier protein + 0.025011 Peptidoglycan polymer (n subunits) + 0.0030965 Adenosylcobalamin + 0.42793 L-alanine + 0.0030965 S-Adenosyl-L-methionine + 0.2467 L-arginine + 0.20083 L-asparagine + 0.20083 L-aspartate + 40.1102 ATP + 0.0030965 calcium(2+) + 0.0030965 Chloride + 0.010648 cardiolipin (tetraoctadecanoyl, n-C18:0) + 0.010648 cardiolipin (14-methyl-hexadecanoyl, anteiso-C17) + 0.010648 cardiolipin (15-methyl-hexadecanoyl, iso-C17) + 0.0030965 CoA + 0.0030965 Co2+ + 0.025011 core oligosaccharide lipid A + 0.084104 CTP + 0.0030965 Cu2+ + 0.076147 L-cysteine + 0.015315 dATP + 0.016725 dCTP + 0.016725 dGTP + DNA replication + 0.02504 dTDP-L-rhamnose + 0.015315 dTTP + 0.0030965 FAD + 0.0030965 Fe2+ + 0.0030965 Fe3+ + 0.21909 L-glutamine + 0.21909 L-glutamate + 0.50987 Glycine + 0.0030965 Reduced glutathione + 0.13541 GTP + 35.5403 H2O + 0.079264 L-histidine + 0.2418 L-isoleucine + 0.0030965 potassium + 0.02504 KDO(2)-lipid IV(A) with laurate + 0.37539 L-leucine + 0.28544 L-lysine + 0.1278 L-methionine + 0.0030965 magnesium + 0.0030965 Mn2+ + 0.0030965 Menaquinone 8 + 0.0030965 NAD+ + 0.0030965 NADP+ + 0.010648 phosphatidylethanolamine (dioctadecanoyl, n-C18:0) + 0.010648 Phosphatidylethanolamine (14-methyl-hexadecanoyl, anteiso-C17) + 0.010648 Phosphatidylethanolamine (15-methyl-hexadecanoyl, iso-C17) + 0.010648 Phosphatidylglycerol (dioctadecanoyl, n-C18:0) + 0.010648 Phosphatidylglycerol (14-methyl-hexadecanoyl, anteiso-C17) + 0.010648 Phosphatidylglycerol (15-methyl-hexadecanoyl, iso-C17) + 0.15452 L-phenylalanine + 0.0030965 Protoheme + 0.18435 L-proline + Protein biosynthesis + 0.0030965 Putrescine + 0.0030965 Pyridoxal 5-phosphate + 0.0030965 Ubiquinone-8 + 0.0030965 Riboflavin + RNA transcription + 0.17946 L-serine + 0.0030965 Siroheme + 0.0030965 sulfate + 0.0030965 Spermidine + 0.0030965 5,6,7,8-Tetrahydrofolate + 0.0030965 Thiamine diphosphate + 0.21107 L-threonine + 0.047202 L-tryptophan + 0.12068 L-tyrosine + 0.025011 Undecaprenyl diphosphate + 0.090832 UTP + 0.35223 L-valine + 0.0030965 Zinc -> 0.025011 Peptidoglycan polymer (n-1 subunits) + 40 ADP + 0.0030965 apoprotein + Produced biomass + 0.0030965 Cobinamide + 0.0030965 5,6-Dimethylbenzimidazole + 40 H+ + 39.9969 phosphate + 0.4846 Diphosphate | cytosol | - | - | -
Dimethyl sulfoxide reductase (Menaquinol 8) | Dimethyl sulfoxide + Menaquinol 8 -> Dimethyl sulfide + H2O + Menaquinone 8 | cytosol | 1.8.5.3 | (SEEE1575_RS31755 or SEEE1575_RS36575 or SEEE1575_RS24475) and (SEEE1575_RS36570 or SEEE1575_RS31750) and (SEEE1575_RS31745 or SEEE1575_RS24465) | -
Dimethyl sulfoxide reductase (Menaquinol), periplasmatic | Dimethyl sulfoxide [periplasm] + Menaquinol 8 [cytosol] -> Dimethyl sulfide [periplasm] + H2O [periplasm] + Menaquinone 8 [cytosol] | several | - | - | -
Nitrate reductase (Menaquinol-8), periplasmatic | 2 H+ [cytosol] + Menaquinol 8 [cytosol] + Nitrate [cytosol] -> H2O [cytosol] + 2 H+ [periplasm] + Menaquinone 8 [cytosol] + Nitrite [cytosol] | several | - | - | -
Respiratory nitrate reductase, periplasmic (Menaquinol), periplasmatic | Menaquinol 8 [cytosol] + Nitrate [periplasm] -> H2O [periplasm] + Menaquinone 8 [cytosol] + Nitrite [periplasm] | several | - | - | -
Ammonia-forming cytochrome c nitrite reductase, periplasmic (Ubiquinol), periplasmatic | 2 H+ [periplasm] + Nitrite [periplasm] + 3 Ubiquinol-8 [cytosol] -> 2 H2O [periplasm] + Ammonium [periplasm] + 3 Ubiquinone-8 [cytosol] | several | - | - | -
Trimethylamine N-oxide reductase (menaquinol 8) | H+ + Menaquinol 8 + Trimethylamine N-oxide -> H2O + Menaquinone 8 + trimethylamine | cytosol | 1.6.6.9 | (SEEE1575_RS31745 or SEEE1575_RS24465) and (SEEE1575_RS31750 or SEEE1575_RS36570) and (SEEE1575_RS31755 or SEEE1575_RS36575 or SEEE1575_RS24475) | -
Trimethylamine N-oxide reductase menaquinol 8 (extracellular) irreversible, periplasmatic | H+ [periplasm] + Menaquinol 8 [cytosol] + Trimethylamine N-oxide [periplasm] -> H2O [periplasm] + Menaquinone 8 [cytosol] + trimethylamine [periplasm] | several | - | - | -
Trimethylamine N-oxide reductase demethylmenaquinol 8 (extracellular), periplasmatic | 2-Demethylmenaquinol 8 [cytosol] + H+ [periplasm] + Trimethylamine N-oxide [periplasm] <-> 2-Demethylmenaquinone 8 [cytosol] + H2O [periplasm] + trimethylamine [periplasm] | several | - | - | -
Hydrogenase (Demethylmenaquinone-8: 2 protons) | 2-Demethylmenaquinone 8 + Hydrogen -> 2-Demethylmenaquinol 8 | cytosol | 1.12.99.6 | (SEEE1575_RS34170 or SEEE1575_RS45160 or SEEE1575_RS39280) and (SEEE1575_RS34185 or SEEE1575_RS39285 or SEEE1575_RS45155) | -
Dimethyl sulfoxide reductase (Demethylmenaquinol 8) | 2-Demethylmenaquinol 8 + Dimethyl sulfoxide -> 2-Demethylmenaquinone 8 + Dimethyl sulfide + H2O | cytosol | 1.8.5.3 | (SEEE1575_RS36570 or SEEE1575_RS31750) and (SEEE1575_RS36575 or SEEE1575_RS24475 or SEEE1575_RS31755) and (SEEE1575_RS24465 or SEEE1575_RS31745) | -
NADH dehydrogenase (demethylmenaquinone-8 & 0 protons) | 2-Demethylmenaquinone 8 + H+ + NADH -> 2-Demethylmenaquinol 8 + NAD+ | cytosol | 1.6.5.3 | SEEE1575_RS43525 | -
Dimethyl sulfoxide reductase (2-demethylmenaquinone), periplasmatic | 2-Demethylmenaquinol 8 [cytosol] + Dimethyl sulfoxide [periplasm] -> 2-Demethylmenaquinone 8 [cytosol] + Dimethyl sulfide [periplasm] + H2O [periplasm] | several | - | - | -
Trimethylamine N-oxide reductase (demethylmenaquinol 8) | 2-Demethylmenaquinol 8 + H+ + Trimethylamine N-oxide -> 2-Demethylmenaquinone 8 + H2O + trimethylamine | cytosol | 1.6.6.9 | (SEEE1575_RS31745 or SEEE1575_RS24465) and (SEEE1575_RS31755 or SEEE1575_RS24475 or SEEE1575_RS36575) and (SEEE1575_RS31750 or SEEE1575_RS36570) | -

Genes: SEEE1575_RS31755, SEEE1575_RS36575, SEEE1575_RS24475, SEEE1575_RS36570, SEEE1575_RS31750, SEEE1575_RS31745, SEEE1575_RS24465, SEEE1575_RS25550, SEEE1575_RS34170, SEEE1575_RS45160, SEEE1575_RS39280, SEEE1575_RS34185, SEEE1575_RS39285, SEEE1575_RS45155, SEEE1575_RS43525, 886725.3.40_51.peg, 886725.3.41_50.peg, SEEE1575_RS36415